Synechocystis sp. PCC 6803 (krotlkpt/syn-growth-fit): Transport (part 2 of 2)
Organism: Synechocystis sp. PCC 6803
209 reactions and 255 genes.
The model file names no subsystems; reactions are grouped by the subsystem or pathway that their identifiers have in BiGG, VMH, KEGG or MetaCyc, so a group may be only a fragment of its pathway.

91. PR0015
   2 Oxidized plastocyanin_pps [periplasmatic space] + Plastoquinol-9_cym [cytoplasmic membrane] => 2 H+_pps [periplasmatic space] + 2 Reduced plastocyanin_pps [periplasmatic space] + Plastoquinone-9_cym [cytoplasmic membrane]
   Genes: sll1182 and sll1316 and sll1317 and slr0342 and slr0343 and slr1185 and sml0004 and smr0003 and smr0010 and sll1796 and ssl3803

92. PR0011
   8 H+_cyt [cytosol] + 4 Reduced plastocyanin_pps [periplasmatic space] + Oxygen_cyt [cytosol] => 4 Oxidized plastocyanin_pps [periplasmatic space] + 4 H+_pps [periplasmatic space] + 2 H2O_cyt [cytosol]
   Genes: slr1136 and slr1137 and slr1138

93. PR0023
   Oxidized plastocyanin_pps [periplasmatic space] + Reduced rieske_B6_cym [cytoplasmic membrane] => Oxidized rieske_B6_cym [cytoplasmic membrane] + Reduced plastocyanin_pps [periplasmatic space]
   Genes: sll1182 and sll1316 and sll1317 and slr0342 and slr0343 and slr1185 and sml0004 and smr0003 and smr0010 and sll1796 and ssl3803

94. PT0034
   Formate_cyt [cytosol] + 2 Oxidized plastocyanin_pps [periplasmatic space] => CO2_cyt [cytosol] + 2 Reduced plastocyanin_pps [periplasmatic space] + 2 H+_cyt [cytosol]
   Genes: sll1359

95. PR0009_3
   H+_cyt [cytosol] + NADH_cyt [cytosol] + Plastoquinone-9_cym [cytoplasmic membrane] => Plastoquinol-9_cym [cytoplasmic membrane] + NAD+_cyt [cytosol]
   Genes: slr1743

96. PR0038
   Internal bound semiquinone radical of the Photosystem II_tlm [thylakoid membrane] + Semiplastoquinone radical loosely bound to the Photosystem II (can except one further electron)_tlm [thylakoid membrane] + H+_cyt [cytosol] => Plastoquinol-9_tlm [thylakoid membrane] + Internal bound plastoquinone of the Photosystem II_tlm [thylakoid membrane]
   Genes: sll0258 and sll0427 and sll0849 and sll0851 and sll1194 and sll1398 and sll1418 and sll1867 and slr0906 and slr0927 and slr1181 and slr1311 and slr1645 and slr1739 and slr2034 and sml0001 and sml0002 and sml0003 and sml0005 and sml0007 and smr0001 and smr0006 and smr0007 and smr0008 and smr0009 and ssl2598 and ssr3451 and sll0217 and sll0219 and sll1281

97. PR0005
   Plastoquinone-9_cym [cytoplasmic membrane] + NADPH_cyt [cytosol] + 5 H+_cyt [cytosol] => Plastoquinol-9_cym [cytoplasmic membrane] + 4 H+_pps [periplasmatic space] + NADP+_cyt [cytosol]
   Genes: slr1281 and sll1732 and sll0520 and sll0027 and ssr1386 and slr0844 and sll0223 and sll1733 and sll1734 and sll0522 and sll0519 and slr1291 and slr0331 and sll0521 and sll0026 and slr1279 and slr0261 and slr1280 and slr1623 and sll1262 and slr2007 and slr2009 and ssl0352 and slr1302 and ssl1690 and sll8031

98. PR0010_2
   4 Reduced plastocyanin_tll [thylakoid lumen] + 8 H+_cyt [cytosol] + Oxygen_cyt [cytosol] => 4 H+_tll [thylakoid lumen] + 2 H2O_cyt [cytosol] + 4 Oxidized plastocyanin_tll [thylakoid lumen]
   Genes: sll0813 and slr2082 and slr2083

99. PR0017
   Oxidized plastocyanin_tll [thylakoid lumen] + Reduced rieske_B6_tlm [thylakoid membrane] => Reduced plastocyanin_tll [thylakoid lumen] + Oxidized rieske_B6_tlm [thylakoid membrane]
   Genes: sll1182 and sll1316 and sll1317 and slr0342 and slr0343 and slr1185 and sml0004 and smr0003 and smr0010 and sll1796 and ssl3803

100. PR0009
   Plastoquinone-9_cym [cytoplasmic membrane] + NADH_cyt [cytosol] + H+_cyt [cytosol] => Plastoquinol-9_cym [cytoplasmic membrane] + NAD+_cyt [cytosol]
   Genes: sll1484

101. PR0037
   Plastoquinone-9_tlm [thylakoid membrane] + H+_cyt [cytosol] + Internal bound semiquinone radical of the Photosystem II_tlm [thylakoid membrane] => Semiplastoquinone radical loosely bound to the Photosystem II (can except one further electron)_tlm [thylakoid membrane] + Internal bound plastoquinone of the Photosystem II_tlm [thylakoid membrane]
   Genes: sll0258 and sll0427 and sll0849 and sll0851 and sll1194 and sll1398 and sll1418 and sll1867 and slr0906 and slr0927 and slr1181 and slr1311 and slr1645 and slr1739 and slr2034 and sml0001 and sml0002 and sml0003 and sml0005 and sml0007 and smr0001 and smr0006 and smr0007 and smr0008 and smr0009 and ssl2598 and ssr3451 and sll0217 and sll0219 and sll1281

102. PR0008_3
   Plastoquinone-9_tlm [thylakoid membrane] + NADH_cyt [cytosol] + H+_cyt [cytosol] => Plastoquinol-9_tlm [thylakoid membrane] + NAD+_cyt [cytosol]
   Genes: slr1743

103. PY0025
   Plastoquinone-9_cym [cytoplasmic membrane] + (S)-Dihydroorotate_cyt [cytosol] => Plastoquinol-9_cym [cytoplasmic membrane] + Orotate_cyt [cytosol]
   Genes: slr1418

104. GS0031
   sn-Glycerol 3-phosphate_cyt [cytosol] + Plastoquinone-9_cym [cytoplasmic membrane] => Glycerone phosphate_cyt [cytosol] + Plastoquinol-9_cym [cytoplasmic membrane]
   Genes: sll1085

105. PT0018
   Plastoquinone-9_cym [cytoplasmic membrane] + Succinate_cyt [cytosol] => Fumarate_cyt [cytosol] + Plastoquinol-9_cym [cytoplasmic membrane]
   Genes: sll0823 and sll1625 and slr1233 and slr0201

106. AG0011
   L-Proline_cyt [cytosol] + Plastoquinone-9_cym [cytoplasmic membrane] => (S)-1-Pyrroline-5-carboxylate_cyt [cytosol] + Plastoquinol-9_cym [cytoplasmic membrane]
   Genes: sll1561

107. TR0021
   Potassium_pps [periplasmatic space] + Sodium_cyt [cytosol] => Potassium_cyt [cytosol] + Sodium_pps [periplasmatic space]
   Genes: sll0493 and slr1508 and slr1509

108. TR1006
   Sodium_med [culture media] <=> Sodium_pps [periplasmatic space]
   Genes: slr1908 or slr1841 or sll1271 or sll1272 or sll0772 or slr0042 or sll1550

109. TR1037
   Sodium_med [culture media] <=> Sodium_pps [periplasmatic space]
   Genes: slr1908 or slr1841 or sll1271 or sll1272 or sll0772 or slr0042 or sll1550

110. TR0010
   L-Glutamate_pps [periplasmatic space] + Sodium_pps [periplasmatic space] => Sodium_cyt [cytosol] + L-Glutamate_cyt [cytosol]
   Genes: sll1102 and sll1103 and sll1104

111. TR0006
   HCO3-_pps [periplasmatic space] + Sodium_pps [periplasmatic space] => Sodium_cyt [cytosol] + HCO3-_cyt [cytosol]
   Genes: slr1512

112. TR0006_2
   Sodium_pps [periplasmatic space] + HCO3-_pps [periplasmatic space] => Sodium_cyt [cytosol] + HCO3-_cyt [cytosol]
   Genes: sll0834

113. TR0010_2
   L-Glutamate_pps [periplasmatic space] + Sodium_pps [periplasmatic space] => L-Glutamate_cyt [cytosol] + Sodium_cyt [cytosol]
   Genes: slr1145

114. TR1010
   Sodium_med [culture media] <=> Sodium_pps [periplasmatic space]
   Genes: slr1908 or slr1841 or sll1271 or sll1272 or sll0772 or slr0042 or sll1550

115. PR0032
   Oxygen_cyt [cytosol] + Photons with 700nm wavelength_tlm [thylakoid membrane] + Uncharged reaction centre of the Photosystem I (light with 700 nm is sufficient for the excitation of the one reaction center)_tlm [thylakoid membrane] => O2-_cyt [cytosol] + Positive charged reaction centre of the Photosystem I (light with 700 nm is sufficient for the excitation of the one reaction center)_tlm [thylakoid membrane]
   Genes: sll0226 and sll0629 and sll0634 and sll0819 and slr0171 and slr0737 and slr0823 and slr1655 and slr1834 and slr1835 and sml0008 and smr0004 and smr0005 and ssl0563 and ssr0390 and ssr2831 and ssr2016

116. TR3002
   Oxygen_cyt [cytosol] <=> Oxygen_cax [carboxysome]
   Genes: slr1229

117. PR0034
   Internal bound semiquinone radical of the Photosystem II_tlm [thylakoid membrane] + Oxygen_cyt [cytosol] => Internal bound plastoquinone of the Photosystem II_tlm [thylakoid membrane] + O2-_cyt [cytosol]
   Genes: sll0258 and sll0427 and sll0849 and sll0851 and sll1194 and sll1398 and sll1418 and sll1867 and slr0906 and slr0927 and slr1181 and slr1311 and slr1645 and slr1739 and slr2034 and sml0001 and sml0002 and sml0003 and sml0005 and sml0007 and smr0001 and smr0006 and smr0007 and smr0008 and smr0009 and ssl2598 and ssr3451 and sll0217 and sll0219 and sll1281

118. TR0002
   Oxygen_pps [periplasmatic space] <=> Oxygen_cyt [cytosol]
   Genes: Oxygeninterexchange

119. EX0022
   Fe2+ ext b [extracellular space] <=> Fe2+_med [culture media]
   Genes: slr1908 or slr1841 or sll1271 or sll1272 or sll0772 or slr0042 or sll1550

120. TR1023
   Fe2+_med [culture media] <=> Fe2+_pps [periplasmatic space]
   Genes: slr1908 or slr1841 or sll1271 or sll1272 or sll0772 or slr0042 or sll1550

121. EX0019
   Zinc ext b [extracellular space] <=> Zinc_med [culture media]
   Genes: slr1908 or slr1841 or sll1271 or sll1272 or sll0772 or slr0042 or sll1550

122. TR1020
   Zinc_med [culture media] <=> Zinc_pps [periplasmatic space]
   Genes: slr1908 or slr1841 or sll1271 or sll1272 or sll0772 or slr0042 or sll1550

123. TR3005
   3-Phospho-D-glycerate_cax [carboxysome] <=> 3-Phospho-D-glycerate_cyt [cytosol]
   Genes: slr1229

124. TR0041
   Hydrogen_cyt [cytosol] => Hydrogen_pps [periplasmatic space]
   Genes: slr2057

125. TR1034
   Hydrogen_med [culture media] <=> Hydrogen_pps [periplasmatic space]
   Genes: slr1908 or slr1841 or sll1271 or sll1272 or sll0772 or slr0042 or sll1550

126. EX0029
   Spermidine ext b [extracellular space] <=> Spermidine_med [culture media]
   Genes: slr1908 or slr1841 or sll1271 or sll1272 or sll0772 or slr0042 or sll1550

127. TR1030
   Spermidine_med [culture media] <=> Spermidine_pps [periplasmatic space]
   Genes: slr1908 or slr1841 or sll1271 or sll1272 or sll0772 or slr0042 or sll1550

128. EX0038
   2-(beta-D-Glucosyl)-sn-glycerol ext b [extracellular space] <=> 2-(beta-D-Glucosyl)-sn-glycerol_med [culture media]
   Genes: slr1908 or slr1841 or sll1271 or sll1272 or sll0772 or slr0042 or sll1550

129. TR1040
   2-(beta-D-Glucosyl)-sn-glycerol_med [culture media] <=> 2-(beta-D-Glucosyl)-sn-glycerol_pps [periplasmatic space]
   Genes: slr1908 or slr1841 or sll1271 or sll1272 or sll0772 or slr0042 or sll1550

130. EX0009
   Sodium ext b [extracellular space] <=> Sodium_med [culture media]
   Genes: slr1908 or slr1841 or sll1271 or sll1272 or sll0772 or slr0042 or sll1550

131. EX0005
   Sodium ext b [extracellular space] <=> Sodium_med [culture media]
   Genes: slr1908 or slr1841 or sll1271 or sll1272 or sll0772 or slr0042 or sll1550

132. EX0007
   L-Glutamine ext b [extracellular space] <=> L-Glutamine_med [culture media]
   Genes: slr1908 or slr1841 or sll1271 or sll1272 or sll0772 or slr0042 or sll1550

133. TR1008
   L-Glutamine_med [culture media] <=> L-Glutamine_pps [periplasmatic space]
   Genes: slr1908 or slr1841 or sll1271 or sll1272 or sll0772 or slr0042 or sll1550

134. EX0034
   Dialurate ext b [extracellular space] <=> Dialurate_med [culture media]
   Genes: slr1908 or slr1841 or sll1271 or sll1272 or sll0772 or slr0042 or sll1550

135. TR1035
   Dialurate_med [culture media] <=> Dialurate_pps [periplasmatic space]
   Genes: slr1908 or slr1841 or sll1271 or sll1272 or sll0772 or slr0042 or sll1550

136. EX0018
   Potassium ext b [extracellular space] <=> Potassium_med [culture media]
   Genes: slr1908 or slr1841 or sll1271 or sll1272 or sll0772 or slr0042 or sll1550

137. TR1019_2
   Potassium_med [culture media] <=> Potassium_pps [periplasmatic space]
   Genes: sll0993

138. TR1019_3
   Potassium_med [culture media] <=> Potassium_pps [periplasmatic space]
   Genes: sll0536

139. TR1019
   Potassium_med [culture media] <=> Potassium_pps [periplasmatic space]
   Genes: slr1908 or slr1841 or sll1271 or sll1272 or sll0772 or slr0042 or sll1550

140. TR1019_4
   Potassium_med [culture media] <=> Potassium_pps [periplasmatic space]
   Genes: slr5078

141. EX0021
   Cobalt ion_ext_b [extracellular space] <=> Cobalt ion_med [culture media]
   Genes: slr1908 or slr1841 or sll1271 or sll1272 or sll0772 or slr0042 or sll1550

142. TR1022
   Cobalt ion_med [culture media] <=> Cobalt ion_pps [periplasmatic space]
   Genes: slr1908 or slr1841 or sll1271 or sll1272 or sll0772 or slr0042 or sll1550

143. TR0040_2
   Cobalt ion_pps [periplasmatic space] => Cobalt ion_cyt [cytosol]
   Genes: sll0671

144. TR0040
   Cobalt ion_pps [periplasmatic space] => Cobalt ion_cyt [cytosol]
   Genes: sll0507

145. EX0033
   Hydrogen ext b [extracellular space] <=> Hydrogen_med [culture media]
   Genes: slr1908 or slr1841 or sll1271 or sll1272 or sll0772 or slr0042 or sll1550

146. EX0008
   L-Arginine ext b [extracellular space] <=> L-Arginine_med [culture media]
   Genes: slr1908 or slr1841 or sll1271 or sll1272 or sll0772 or slr0042 or sll1550

147. TR1009
   L-Arginine_med [culture media] <=> L-Arginine_pps [periplasmatic space]
   Genes: slr1908 or slr1841 or sll1271 or sll1272 or sll0772 or slr0042 or sll1550

148. EX0002
   Oxygen ext b [extracellular space] <=> Oxygen_med [culture media]
   Genes: slr1908 or slr1841 or sll1271 or sll1272 or sll0772 or slr0042 or sll1550

149. TR1002
   Oxygen_med [culture media] <=> Oxygen_pps [periplasmatic space]
   Genes: slr1908 or slr1841 or sll1271 or sll1272 or sll0772 or slr0042 or sll1550

150. EX0030
   5-Deoxy-D-ribose ext b [extracellular space] <=> 5-Deoxy-D-ribose_med [culture media]
   Genes: slr1908 or slr1841 or sll1271 or sll1272 or sll0772 or slr0042 or sll1550

151. TR1031
   5-Deoxy-D-ribose_med [culture media] <=> 5-Deoxy-D-ribose_pps [periplasmatic space]
   Genes: slr1908 or slr1841 or sll1271 or sll1272 or sll0772 or slr0042 or sll1550

152. EX0006
   D-Glucose ext b [extracellular space] <=> D-Glucose_med [culture media]
   Genes: slr1908 or slr1841 or sll1271 or sll1272 or sll0772 or slr0042 or sll1550

153. TR1007
   D-Glucose_med [culture media] <=> D-Glucose_pps [periplasmatic space]
   Genes: slr1908 or slr1841 or sll1271 or sll1272 or sll0772 or slr0042 or sll1550

154. TR2003
   Plastoquinol-9_cyt [cytosol] => Plastoquinol-9_tlm [thylakoid membrane]
   Genes: slr2057

155. EX0023
   Magnesium ext b [extracellular space] <=> Magnesium_med [culture media]
   Genes: slr1908 or slr1841 or sll1271 or sll1272 or sll0772 or slr0042 or sll1550

156. TR1024
   Magnesium_med [culture media] <=> Magnesium_pps [periplasmatic space]
   Genes: slr1908 or slr1841 or sll1271 or sll1272 or sll0772 or slr0042 or sll1550

157. TR0026
   Magnesium_pps [periplasmatic space] => Magnesium_cyt [cytosol]
   Genes: sll0507

158. TR0026_2
   Magnesium_pps [periplasmatic space] => Magnesium_cyt [cytosol]
   Genes: sll0671

159. EX0014
   Sulfate ext b [extracellular space] <=> Sulfate_med [culture media]
   Genes: slr1908 or slr1841 or sll1271 or sll1272 or sll0772 or slr0042 or sll1550

160. TR1015
   Sulfate_med [culture media] <=> Sulfate_pps [periplasmatic space]
   Genes: slr1908 or slr1841 or sll1271 or sll1272 or sll0772 or slr0042 or sll1550

161. TR0016
   Sulfate_pps [periplasmatic space] => Sulfate_cyt [cytosol]
   Genes: slr0096

162. TR3006
   2-Phosphoglycolate_cax [carboxysome] <=> 2-Phosphoglycolate_cyt [cytosol]
   Genes: slr1229

163. EX0013
   NH4+ ext b [extracellular space] <=> NH4+_med [culture media]
   Genes: slr1908 or slr1841 or sll1271 or sll1272 or sll0772 or slr0042 or sll1550

164. TR1014
   NH4+_med [culture media] <=> NH4+_pps [periplasmatic space]
   Genes: slr1908 or slr1841 or sll1271 or sll1272 or sll0772 or slr0042 or sll1550

165. TR0014_2
   NH4+_pps [periplasmatic space] => NH4+_cyt [cytosol]
   Genes: sll1017

166. TR0014_3
   NH4+_pps [periplasmatic space] => NH4+_cyt [cytosol]
   Genes: sll0537

167. TR0014
   NH4+_pps [periplasmatic space] => NH4+_cyt [cytosol]
   Genes: sll0108

168. TR0042
   Dialurate_cyt [cytosol] => Dialurate_pps [periplasmatic space]
   Genes: slr2057

169. TR1005
   HCO3-_med [culture media] <=> HCO3-_pps [periplasmatic space]
   Genes: slr1908 or slr1841 or sll1271 or sll1272 or sll0772 or slr0042 or sll1550

170. TR0038
   CO_cyt [cytosol] => CO_pps [periplasmatic space]
   Genes: slr0401

171. TR1033
   CO_med [culture media] <=> CO_pps [periplasmatic space]
   Genes: slr1908 or slr1841 or sll1271 or sll1272 or sll0772 or slr0042 or sll1550

172. EX0025
   Copper ext b [extracellular space] <=> Copper_med [culture media]
   Genes: slr1908 or slr1841 or sll1271 or sll1272 or sll0772 or slr0042 or sll1550

173. TR1026
   Copper_med [culture media] <=> Copper_pps [periplasmatic space]
   Genes: slr1908 or slr1841 or sll1271 or sll1272 or sll0772 or slr0042 or sll1550

174. EX0011
   Urea ext b [extracellular space] <=> Urea_med [culture media]
   Genes: slr1908 or slr1841 or sll1271 or sll1272 or sll0772 or slr0042 or sll1550

175. TR1012
   Urea_med [culture media] <=> Urea_pps [periplasmatic space]
   Genes: slr1908 or slr1841 or sll1271 or sll1272 or sll0772 or slr0042 or sll1550

176. EX0027
   Fe3+ ext b [extracellular space] <=> Fe3+_med [culture media]
   Genes: slr1908 or slr1841 or sll1271 or sll1272 or sll0772 or slr0042 or sll1550

177. TR1028
   Fe3+_med [culture media] <=> Fe3+_pps [periplasmatic space]
   Genes: slr1908 or slr1841 or sll1271 or sll1272 or sll0772 or slr0042 or sll1550

178. EX0017
   Manganese ext b [extracellular space] <=> Manganese_med [culture media]
   Genes: slr1908 or slr1841 or sll1271 or sll1272 or sll0772 or slr0042 or sll1550

179. TR1018
   Manganese_med [culture media] <=> Manganese_pps [periplasmatic space]
   Genes: slr1908 or slr1841 or sll1271 or sll1272 or sll0772 or slr0042 or sll1550

180. TR0045
   di-trans,poly-cis-Undecaprenyl diphosphate_cyt [cytosol] => di-trans,poly-cis-Undecaprenyl diphosphate_cym [cytoplasmic membrane]
   Genes: slr0467 and slr0559 and sll0146 and slr0949 and slr1881

181. EX0026
   Molybdate ext b [extracellular space] <=> Molybdate_med [culture media]
   Genes: slr1908 or slr1841 or sll1271 or sll1272 or sll0772 or slr0042 or sll1550

182. TR1027
   Molybdate_med [culture media] <=> Molybdate_pps [periplasmatic space]
   Genes: slr1908 or slr1841 or sll1271 or sll1272 or sll0772 or slr0042 or sll1550

183. EX0004
   H2O ext b [extracellular space] <=> H2O_med [culture media]
   Genes: slr1908 or slr1841 or sll1271 or sll1272 or sll0772 or slr0042 or sll1550

184. TR1004_2
   H2O_med [culture media] <=> H2O_pps [periplasmatic space]
   Genes: slr2057

185. TR1004
   H2O_med [culture media] <=> H2O_pps [periplasmatic space]
   Genes: slr1908 or slr1841 or sll1271 or sll1272 or sll0772 or slr0042 or sll1550

186. EX0016
   Iron chelate_ext_b [extracellular space] <=> Iron chelate_med [culture media]
   Genes: slr1908 or slr1841 or sll1271 or sll1272 or sll0772 or slr0042 or sll1550

187. TR1017
   Iron chelate_med [culture media] <=> Iron chelate_pps [periplasmatic space]
   Genes: slr1908 or slr1841 or sll1271 or sll1272 or sll0772 or slr0042 or sll1550

188. EX0012
   Nitrate ext b [extracellular space] <=> Nitrate_med [culture media]
   Genes: slr1908 or slr1841 or sll1271 or sll1272 or sll0772 or slr0042 or sll1550

189. TR1013
   Nitrate_med [culture media] <=> Nitrate_pps [periplasmatic space]
   Genes: slr1908 or slr1841 or sll1271 or sll1272 or sll0772 or slr0042 or sll1550

190. EX0028
   Putrescine ext b [extracellular space] <=> Putrescine_med [culture media]
   Genes: slr1908 or slr1841 or sll1271 or sll1272 or sll0772 or slr0042 or sll1550

191. TR1029
   Putrescine_med [culture media] <=> Putrescine_pps [periplasmatic space]
   Genes: slr1908 or slr1841 or sll1271 or sll1272 or sll0772 or slr0042 or sll1550

192. TR0037
   S-Methyl-5-thio-D-ribulose 1-phosphate_cyt [cytosol] => S-Methyl-5-thio-D-ribulose 1-phosphate_pps [periplasmatic space]
   Genes: slr0401

193. TR1032
   S-Methyl-5-thio-D-ribulose 1-phosphate_med [culture media] <=> S-Methyl-5-thio-D-ribulose 1-phosphate_pps [periplasmatic space]
   Genes: slr1908 or slr1841 or sll1271 or sll1272 or sll0772 or slr0042 or sll1550

194. TR3004
   D-Ribulose 1,5-bisphosphate_cyt [cytosol] <=> D-Ribulose 1,5-bisphosphate_cax [carboxysome]
   Genes: slr1229

195. EX0003
   CO2 ext b [extracellular space] <=> CO2_med [culture media]
   Genes: slr1908 or slr1841 or sll1271 or sll1272 or sll0772 or slr0042 or sll1550

196. EX0024
   Calcium ext b [extracellular space] <=> Calcium_med [culture media]
   Genes: slr1908 or slr1841 or sll1271 or sll1272 or sll0772 or slr0042 or sll1550

197. TR1025
   Calcium_med [culture media] <=> Calcium_pps [periplasmatic space]
   Genes: slr1908 or slr1841 or sll1271 or sll1272 or sll0772 or slr0042 or sll1550

198. EX0032
   CO ext b [extracellular space] <=> CO_med [culture media]
   Genes: slr1908 or slr1841 or sll1271 or sll1272 or sll0772 or slr0042 or sll1550

199. TR0039
   Plastoquinol-9_cyt [cytosol] => Plastoquinol-9_cym [cytoplasmic membrane]
   Genes: slr2057

200. EX0020
   Nickel ext b [extracellular space] <=> Nickel_med [culture media]
   Genes: slr1908 or slr1841 or sll1271 or sll1272 or sll0772 or slr0042 or sll1550

201. TR1021
   Nickel_med [culture media] <=> Nickel_pps [periplasmatic space]
   Genes: slr1908 or slr1841 or sll1271 or sll1272 or sll0772 or slr0042 or sll1550

202. TR0036
   5-Deoxy-D-ribose_cyt [cytosol] => 5-Deoxy-D-ribose_pps [periplasmatic space]
   Genes: slr0401

203. EX0035
   L-Glutamate ext b [extracellular space] <=> L-Glutamate_med [culture media]
   Genes: slr1908 or slr1841 or sll1271 or sll1272 or sll0772 or slr0042 or sll1550

204. TR1036
   L-Glutamate_med [culture media] <=> L-Glutamate_pps [periplasmatic space]
   Genes: slr1908 or slr1841 or sll1271 or sll1272 or sll0772 or slr0042 or sll1550

205. PR0001
   Photon ext b [extracellular space] => Photon_tlm [thylakoid membrane]
   Genes: slr0862

206. EX0010
   L-Histidine ext b [extracellular space] <=> L-Histidine_med [culture media]
   Genes: slr1908 or slr1841 or sll1271 or sll1272 or sll0772 or slr0042 or sll1550

207. TR1011
   L-Histidine_med [culture media] <=> L-Histidine_pps [periplasmatic space]
   Genes: slr1908 or slr1841 or sll1271 or sll1272 or sll0772 or slr0042 or sll1550

208. EX0031
   S-Methyl-5-thio-D-ribulose 1-phosphate_ext_b [extracellular space] <=> S-Methyl-5-thio-D-ribulose 1-phosphate_med [culture media]
   Genes: slr1908 or slr1841 or sll1271 or sll1272 or sll0772 or slr0042 or sll1550

209. EX0001
   H+ ext b [extracellular space] <=> H+_med [culture media]
   Genes: slr1908 or slr1841 or sll1271 or sll1272 or sll0772 or slr0042 or sll1550